Glycine, serine and threonine metabolism in Paracoccus denitrificans
Subsystem of Paracoccus_lumpedNitrification_completeMedia (Riemer1818/cattlelyst_models_2021), a genome-scale metabolic model of Paracoccus denitrificans. It holds 31 reactions and 49 genes.
The model file names no subsystems; reactions are grouped by the subsystem or pathway that their identifiers have in BiGG, VMH, KEGG or MetaCyc, so a group may be only a fragment of its pathway.

1. ATP:L-aspartate 4-phosphotransferase (rxn00337_c0), EC 2.7.2.4
   ATP + L-Aspartate ⇌ ADP + 4-Phospho-L-aspartate  (cytosol_0)
   Genes: fig|266.10.peg.819

2. L-Aspartate-4-semialdehyde:NADP+ oxidoreductase (phosphorylating) (rxn01643_c0), EC 1.2.1.11
   NADPH + H+ + 4-Phospho-L-aspartate → NADP + Phosphate + L-Aspartate4-semialdehyde  (cytosol_0)
   Genes: fig|266.10.peg.2539 or fig|266.10.peg.2539

3. L-Homoserine:NAD+ oxidoreductase (rxn01301_c0), EC 1.1.1.3
   NAD + L-Homoserine ⇌ NADH + H+ + L-Aspartate4-semialdehyde  (cytosol_0)
   Genes: fig|266.10.peg.2848 or fig|266.10.peg.4486 or fig|266.10.peg.2848 or fig|266.10.peg.4486

4. L-Homoserine:NADP+ oxidoreductase (rxn01302_c0), EC 1.1.1.3
   NADP + L-Homoserine ⇌ NADPH + H+ + L-Aspartate4-semialdehyde  (cytosol_0)
   Genes: fig|266.10.peg.2848 or fig|266.10.peg.4486 or fig|266.10.peg.2848 or fig|266.10.peg.4486

5. ATP:(R)-glycerate 3-phosphotransferase (rxn01102_c0), EC 2.7.1.31
   ATP + Glycerate ⇌ ADP + H+ + 3-Phosphoglycerate  (cytosol_0)
   Genes: fig|266.10.peg.4969 or fig|266.10.peg.4383 or fig|266.10.peg.3613 or fig|266.10.peg.1803

6. 3-Phospho-D-glycerate:NAD+ 2-oxidoreductase (rxn01101_c0), EC 1.1.1.95
   NAD + 3-Phosphoglycerate ⇌ NADH + H+ + 3-Phosphonooxypyruvate  (cytosol_0)
   Genes: fig|266.10.peg.2118 or fig|266.10.peg.767 or fig|266.10.peg.4970 or fig|266.10.peg.4440 or fig|266.10.peg.664 or fig|266.10.peg.3333 or fig|266.10.peg.3481

7. 3-Phosphoserine:2-oxoglutarate aminotransferase (rxn02914_c0), EC 2.6.1.52
   2-Oxoglutarate + phosphoserine ⇌ L-Glutamate + 3-Phosphonooxypyruvate  (cytosol_0)
   Genes: fig|266.10.peg.766

8. Sarcosine:oxygen oxidoreductase (demethylating) (rxn00433_c0), EC 1.5.3.1
   H2O + O2 + Sarcosine → H2O2 + Glycine + Formaldehyde  (cytosol_0)
   Genes: (fig|266.10.peg.3279 or fig|266.10.peg.1231) and (fig|266.10.peg.1227 or fig|266.10.peg.3277)

9. 5,10-Methylenetetrahydrofolate:glycine hydroxymethyltransferase (rxn00692_c0), EC 2.1.2.1
   H2O + Glycine + 5-10-Methylenetetrahydrofolate ⇌ L-Serine + Tetrahydrofolate  (cytosol_0)
   Genes: fig|266.10.peg.4420

10. L-serine ammonia-lyase (rxn00165_c0), EC 4.2.1.13, 4.3.1.17, 4.3.1.19
   L-Serine → NH3 + Pyruvate  (cytosol_0)
   Genes: fig|266.10.peg.980 and fig|266.10.peg.980

11. L serine hydro lyase adding hydrogen sulfide L cysteine forming (rxn05909_c0), EC 4.2.1.22
   L-Serine + H+ + H2S ⇌ H2O + L-Cysteine  (cytosol_0)
   Genes: fig|266.10.peg.1931

12. L serine hydro lyase adding 1 C indol 3 ylglycerol 3 phosphate L tryptophan and glyceraldehyde 3 phosphate forming (rxn01964_c0), EC 4.2.1.20
   L-Serine + Indoleglycerol phosphate → H2O + L-Tryptophan + Glyceraldehyde3-phosphate  (cytosol_0)
   Genes: (fig|266.10.peg.3065 and fig|266.10.peg.3837) or fig|266.10.peg.3819

13. S aminomethyldihydrolipoylprotein 6S tetrahydrofolate aminomethyltransferase ammonia forming (rxn06600_c0), EC 2.1.2.10
   Tetrahydrofolate + S-Aminomethyldihydrolipoylprotein → NH3 + 5-10-Methylenetetrahydrofolate + Dihydrolipolprotein  (cytosol_0)
   Genes: (fig|266.10.peg.5127 and fig|266.10.peg.5126) or fig|266.10.peg.1998

14. dihydrolipoylprotein:NAD+ oxidoreductase (rxn06493_c0), EC 1.8.1.4
   NAD + Dihydrolipolprotein ⇌ NADH + H+ + Lipoylprotein  (cytosol_0)
   Genes: fig|266.10.peg.4158 or (fig|266.10.peg.5126 and fig|266.10.peg.5125) or (unknown gene and fig|266.10.peg.5126 and unknown gene)

15. glycine lipoylprotein oxidoreductase decarboxylating and acceptor aminomethylating (rxn06377_c0), EC 1.4.4.2
   Glycine + H+ + Lipoylprotein → CO2 + S-Aminomethyldihydrolipoylprotein  (cytosol_0)
   Genes: fig|266.10.peg.5125

16. glycine oxygen oxidoreductase deaminating (rxn00269_c0), EC 1.4.3.19, 1.4.3.2, 1.4.3.3
   H2O + O2 + Glycine → NH3 + H2O2 + Glyoxalate  (cytosol_0)
   Genes: fig|266.10.peg.2637

17. L-Arginine:glycine amidinotransferase (rxn00404_c0), EC 2.1.4.1
   Glycine + L-Arginine ⇌ Ornithine + Glycocyamine  (cytosol_0)
   Genes: fig|266.10.peg.2384

18. Succinyl-CoA:glycine C-succinyl-transferase(decarboxylating) (rxn00599_c0), EC 2.3.1.37
   Glycine + H+ + Succinyl-CoA → CoA + CO2 + 5-Aminolevulinate  (cytosol_0)
   Genes: fig|266.10.peg.1526

19. L threonine acetaldehyde lyase glycine forming (rxn00541_c0), EC 4.1.2.5
   L-Threonine ⇌ Glycine + Acetaldehyde  (cytosol_0)
   Genes: fig|266.10.peg.2862

20. D-Glycerate:NADP+ 2-oxidoreductase (rxn01013_c0), EC 1.1.1.79, 1.1.1.81
   NADP + Glycerate ⇌ NADPH + H+ + Hydroxypyruvate  (cytosol_0)
   Genes: fig|266.10.peg.1404 or fig|266.10.peg.1404

21. D Glycerate NAD plus 2 oxidoreductase (rxn01011_c0), EC 1.1.1.26, 1.1.1.29, 1.1.1.81
   NAD + Glycerate ⇌ NADH + H+ + Hydroxypyruvate  (cytosol_0)
   Genes: fig|266.10.peg.1404 or fig|266.10.peg.1404 or fig|266.10.peg.1404

22. O phospho L serine phosphohydrolase (rxn00420_c0), EC 3.1.3.3
   H2O + phosphoserine → Phosphate + L-Serine  (cytosol_0)
   Genes: fig|266.10.peg.765

23. rxn12191 (rxn12191_c0), EC 1.1.1.-, 1.1.1.1
   NADP + Choline ⇌ NADPH + H+ + Betaine aldehyde  (cytosol_0)
   Genes: fig|266.10.peg.158 or fig|266.10.peg.5147 or fig|266.10.peg.3258 or fig|266.10.peg.2967 or fig|266.10.peg.3019

24. p-cumic alcohol:NAD+ oxidoreductase (rxn01867_c0), EC 1.2.1.8
   H2O + NAD + Betaine aldehyde → NADH + 2 H+ + BET  (cytosol_0)
   Genes: fig|266.10.peg.1450

25. Trimethylaminoacetate:L-homosysteine S-methyltransferase (rxn02028_c0), EC 2.1.1.5
   Homocysteine + BET → L-Methionine + Dimethylglycine  (cytosol_0)
   Genes: fig|266.10.peg.2026

26. p-Cumic alcohol:NADP+ oxidoreductase (rxn01868_c0), EC 1.2.1.8
   H2O + NADP + Betaine aldehyde → NADPH + 2 H+ + BET  (cytosol_0)
   Genes: fig|266.10.peg.1450

27. choline dehydrogenase (rxn10770_c0), EC 1.1.1.1
   NAD + Choline ⇌ NADH + H+ + Betaine aldehyde  (cytosol_0)
   Genes: fig|266.10.peg.1451 or fig|266.10.peg.3258 or fig|266.10.peg.5147 or fig|266.10.peg.158 or fig|266.10.peg.3019 or fig|266.10.peg.2967

28. O phospho L homoserine phosphate lyase adding waterL threonine forming (rxn01069_c0), EC 4.2.3.1, 4.2.99.2
   H2O + O-Phospho-L-homoserine → Phosphate + L-Threonine  (cytosol_0)
   Genes: fig|266.10.peg.2224

29. L threonine ammonia lyase 2 oxobutanoate forming (rxn00737_c0), EC 4.3.1.19
   L-Threonine → NH3 + 2-Oxobutyrate  (cytosol_0)
   Genes: fig|266.10.peg.1246

30. D-serine ammonia-lyase (rxn00166_c0), EC 4.3.1.18
   D-Serine → NH3 + Pyruvate  (cytosol_0)
   Genes: fig|266.10.peg.1991

31. L-2,4-diaminobutanoate carboxy-lyase (rxn07465_c0), EC 4.1.1.86
   H+ + L-2,4-Diaminobutyrate ⇌ CO2 + 1,3-Propanediamine  (cytosol_0)
   Genes: fig|266.10.peg.4076